Skeletal Muscle ['T1(81461)'] (ACabbia/tissueModels-distance): Reactions with no subsystem (part 1 of 2)
Organism: an organism or community that the file does not name
244 reactions and 180 genes.

1. N-Acetylneuraminate lyase (reversible) (ACNMLr)
   N-acetylneuraminate <=> aldehydo-N-acetyl-D-mannosamine + pyruvate  (cytoplasm)

2. L-Serine:pyruvate aminotransferase Glycine, serine and threonine metabolism EC:2.6.1.51 (r0160)
   pyruvate + L-serine => L-alanine + 3-hydroxypyruvate  (cytoplasm)
   Genes: HGNC:341

3. adenylosuccinate lyase (ADSL1)
   N(6)-(1,2-dicarboxylatoethyl)-AMP(4-) => AMP(2-) + fumarate(2-)  (cytoplasm)
   Genes: HGNC:291

4. Propinol adenylate:CoA ligase (AMP-forming) Propanoate metabolism EC:6.2.1.17 EC:6.2.1.1 (r0220)
   Propinol adenylate + coenzyme A(4-) <=> AMP(2-) + 2 proton + propionyl-CoA(4-)  (cytoplasm)
   Genes: HGNC:15814 or HGNC:16091 or HGNC:24723

5. EC:6.2.1.3 (r1488)
   ATP(4-) + coenzyme A(4-) + palmitoleate <=> palmitoleoyl-CoA(4-) + AMP(2-) + diphosphate(3-)  (cytoplasm)

6. Palmitoyl-CoA:L-carnitine O-palmitoyltransferase Fatty acid metabolism EC:2.3.1.21 (r0445)
   palmitoleoyl-CoA(4-) + (R)-carnitine <=> coenzyme A(4-) + O-palmitoleoylcarnitine  (cytoplasm)

7. R group phosphotase 3 (R_group_phosphotase_3)
   fatty acid anion + ATP(4-) + coenzyme A(4-) + 4 proton => fatty acyl-CoA + AMP(2-) + diphosphate(3-)  (cytoplasm)

8. RE3160 (RE3160C)
   ATP(4-) + coenzyme A(4-) + (6Z,9Z,12Z,15Z,18Z)-tetracosapentaenoate <=> AMP(2-) + diphosphate(3-) + (6Z,9Z,12Z,15Z,18Z)-tetracosapentaenoyl-CoA(4-)  (cytoplasm)

9. nicotinamide-nucleotide adenylyltransferase (NMNATr)
   ATP(4-) + proton + NMN(-) <=> NAD(1-) + diphosphate(3-)  (cytoplasm)
   Genes: HGNC:16789 or HGNC:20989

10. alcohol dehydrogenase (L-1,2-propanediol) (ALCD21_L)
   (S)-propane-1,2-diol + NAD(1-) => proton + (S)-lactaldehyde + NADH(2-)  (cytoplasm)
   Genes: HGNC:16354 or (HGNC:249 and HGNC:250) or (HGNC:249 and HGNC:251) or HGNC:249 or (HGNC:250 and HGNC:251) or HGNC:250 or HGNC:251 or HGNC:252 or HGNC:253 or HGNC:255 or HGNC:256 or HGNC:28697

11. Propane-1,2-diol:NAD+ 1-oxidoreductase (PPDOx)
   proton + (R)-lactaldehyde + NADH(2-) => (R)-propane-1,2-diol + NAD(1-)  (cytoplasm)
   Genes: HGNC:381

12. alcohol dehydrogenase, forward rxn (ethanol -> acetaldehyde) (ALCD2if)
   ethanol + NAD(1-) => acetaldehyde + proton + NADH(2-)  (cytoplasm)
   Genes: HGNC:16354 or (HGNC:249 and HGNC:250) or (HGNC:249 and HGNC:251) or HGNC:249 or (HGNC:250 and HGNC:251) or HGNC:250 or HGNC:251 or HGNC:252 or HGNC:253 or HGNC:255 or HGNC:256 or HGNC:28697

13. Thioredoxin (ubiquinone 10) reductase (NADH) (TRDR3)
   proton + NADH(2-) + coenzyme Q10 => NAD(1-) + ubiquinol-10  (cytoplasm)
   Genes: HGNC:12437

14. glutathione:NAD+ oxidoreductase Glutamate metabolism EC:1.8.1.7 (r0021)
   2 glutathionate(1-) + NAD(1-) <=> glutathione disulfide(2-) + proton + NADH(2-)  (cytoplasm)
   Genes: HGNC:4623

15. glutathione oxidoreductase (GTHO)
   glutathione disulfide(2-) + proton + NADPH(4-) => 2 glutathionate(1-) + NADP(3-)  (cytoplasm)
   Genes: HGNC:4623

16. gamma-glutamyltranspeptidase Glutathione metabolism EC:3.4.11.4 (r0129)
   glutathionate(1-) + water <=> L-cysteinylglycine + L-glutamate(1-)  (cytoplasm)
   Genes: HGNC:4250 or HGNC:4251 or HGNC:4260 or HGNC:26891 or HGNC:4259 or HGNC:16437 or HGNC:18596 or HGNC:33426

17. 3-Methoxy-4-hydroxyphenylglycolaldehyde:NADP+ oxidoreductase (3MOX4HOXPGALDOX_NADP_)
   3-Methoxy-4-hydroxyphenylglycolaldehyde + water + NADP(3-) => vanillylmandelate + 2 proton + NADPH(4-)  (cytoplasm)
   Genes: HGNC:405 or HGNC:409 or HGNC:410 or HGNC:411

18. Thioredoxin (ubiquinone 10) reductase (NADPH) (TRDR2)
   proton + NADPH(4-) + coenzyme Q10 => NADP(3-) + ubiquinol-10  (cytoplasm)
   Genes: HGNC:12437

19. alcohol dehydrogenase (ethanol, NADP), forward reaction (ALCD2yf)
   ethanol + NADP(3-) => acetaldehyde + proton + NADPH(4-)  (cytoplasm)
   Genes: HGNC:380

20. cytidine monophospho-N-acetylneuraminic acid hydroxylase  EC:1.14.18.2 (r0268)
   CMP-N-acetyl-beta-neuraminate(2-) + proton + NADPH(4-) + dioxygen <=> CMP-N-glycoloyl-beta-neuraminate(2-) + water + NADP(3-)  (cytoplasm)

21. CMP-N-acetylneuraminate,ferrocytochrome-b5:oxygen oxidoreductase (N-acetyl-hydroxylating) Aminosugars metabolism EC:1.14.18.2 (r0267)
   CMP-N-acetyl-beta-neuraminate(2-) + proton + NADH(2-) + dioxygen <=> CMP-N-glycoloyl-beta-neuraminate(2-) + water + NAD(1-)  (cytoplasm)

22. CTP:N-acylneuraminate cytidylyltransferase Aminosugars metabolism EC:2.7.7.43 (r0668)
   N-glycoloylneuraminate + CTP(4-) <=> CMP-N-glycoloyl-beta-neuraminate(2-) + diphosphate(3-)  (cytoplasm)
   Genes: HGNC:18290

23. N-acetylneuraminate,ferrocytochrome-b5:oxygen oxidoreductase (N-acetyl-hydroxylating) Aminosugars metabolism EC:1.14.18.2 (r0400)
   3 N-acetylneuraminate + water + NAD(1-) + dioxygen <=> 3 N-glycoloylneuraminate + proton + NADH(2-)  (cytoplasm)

24. (S)-Methylmalonate semialdehyde:NAD+ oxidoreductase Valine, leucine and isoleucine degradation EC:1.2.1.3 (r0642)
   2-methyl-3-oxopropanoate + water + NAD(1-) <=> methylmalonic acid + 2 proton + NADH(2-)  (cytoplasm)
   Genes: HGNC:403 or HGNC:404 or HGNC:407 or HGNC:412 or HGNC:877

25. 5-Hydroxyindoleacetaldehyde:NAD+ oxidoreductase Tryptophan metabolism EC:1.2.1.3 (r0758)
   (5-hydroxyindol-3-yl)acetaldehyde + water + NAD(1-) <=> (5-hydroxyindol-3-yl)acetic acid + 2 proton + NADH(2-)  (cytoplasm)
   Genes: HGNC:403 or HGNC:407 or HGNC:412 or HGNC:877

26. S-(hydroxymethyl)glutathione dehydrogenase Methane metabolism EC:1.1.1.284 (r1378)
   S-(hydroxymethyl)glutathione(1-) + NAD(1-) <=> S-formylglutathionate(1-) + proton + NADH(2-)  (cytoplasm)
   Genes: HGNC:253

27. RE3347 (RE3347C)
   FAD + proton + NADH(2-) <=> FADH2(2-) + NAD(1-)  (cytoplasm)

28. Isocitrate:NADP+ oxidoreductase (decarboxylating) Citrate cycle (TCA cycle) EC:1.1.1.42 (r0422)
   isocitrate(3-) + NADP(3-) <=> oxalatosuccinate(3-) + proton + NADPH(4-)  (cytoplasm)
   Genes: HGNC:5382

29. Oxalosuccinate:NADP+ oxidoreductase (decarboxylating) Citrate cycle (TCA cycle) EC:1.1.1.42 (r0082)
   oxalatosuccinate(3-) + proton => 2-oxoglutarate(2-) + carbon dioxide  (cytoplasm)
   Genes: HGNC:5382

30. Aldehyde:NADP+ oxidoreductase Phenylalanine metabolism EC:1.2.1.5 (r0547)
   water + NADP(3-) + phenylacetaldehyde <=> 2 proton + NADPH(4-) + phenylacetate  (cytoplasm)
   Genes: HGNC:405 or HGNC:409 or HGNC:410 or HGNC:411

31. trans-4-Hydroxy-L-proline:NADP+ 5-oxidoreductase Arginine and proline metabolism EC:1.5.1.2 (r0617)
   trans-4-hydroxy-L-proline + NADP(3-) <=> (3R,5S)-1-pyrroline-3-hydroxy-5-carboxylic acid + 2 proton + NADPH(4-)  (cytoplasm)
   Genes: HGNC:30262 or HGNC:9721

32. RE0383 (RE0383C)
   L-gulonate + NADP(3-) <=> D-glucuronate + proton + NADPH(4-)  (cytoplasm)
   Genes: HGNC:380

33. Hydroxymethylglutaryl CoA reductase (ir) in cytosol (HMGCOARc)
   2 proton + (3S)-3-hydroxy-3-methylglutaryl-CoA + 2 NADPH(4-) => coenzyme A(4-) + (R)-mevalonate + 2 NADP(3-)  (cytoplasm)
   Genes: HGNC:5006

34. fatty-acid--CoA ligase (octanoate, n-C8:0) (FACOAL80i)
   ATP(4-) + coenzyme A(4-) + octanoate => AMP(2-) + octanoyl-CoA(4-) + diphosphate(3-)  (cytoplasm)
   Genes: HGNC:3570

35. Acetyl adenylate:CoA ligase (AMP-forming) Pyruvate metabolism EC:6.2.1.1 (r0068)
   5'-acetylphosphoadenosine + coenzyme A(4-) => acetyl-CoA(4-) + AMP(2-) + proton  (cytoplasm)
   Genes: HGNC:15814

36. acetyl-CoA hydrolase (ACOAHi)
   acetyl-CoA(4-) + water => acetate + coenzyme A(4-) + proton  (cytoplasm)
   Genes: HGNC:24436

37. Acetate:CoA ligase (AMP-forming) Pyruvate metabolism EC:6.2.1.1 (r0097)
   acetate + ATP(4-) + proton => 5'-acetylphosphoadenosine + diphosphate(3-)  (cytoplasm)
   Genes: HGNC:15814 or HGNC:16091

38. RE3245 (RE3245C)
   water + oleoyl-CoA(4-) <=> coenzyme A(4-) + proton + oleate  (cytoplasm)

39. fatty-acid--CoA ligase (decanoate, n-C10:0) (FACOAL100i)
   ATP(4-) + coenzyme A(4-) + decanoate => AMP(2-) + decanoyl-CoA(4-) + diphosphate(3-)  (cytoplasm)

40. fatty-acid--CoA ligase (dodecanoate, n-C12:0) (FACOAL120i)
   ATP(4-) + coenzyme A(4-) + dodecanoate => AMP(2-) + lauroyl-CoA(4-) + diphosphate(3-)  (cytoplasm)

41. Hydroxymethylglutaryl CoA synthase (ir) (HMGCOASi)
   acetoacetyl-CoA(4-) + acetyl-CoA(4-) + water => coenzyme A(4-) + proton + (3S)-3-hydroxy-3-methylglutaryl-CoA  (cytoplasm)
   Genes: HGNC:5007

42. steroyl-CoA,hydrogen-donor:oxygen oxidoreductase Polyunsaturated fatty acid biosynthesis EC:1.14.19.1 (r0510)
   2 Ferrocytochrome b5 + dioxygen + palmitoyl-CoA(4-) <=> palmitoleoyl-CoA(4-) + 2 ferricytochrome b5 + 2 water  (cytoplasm)
   Genes: HGNC:10571 or HGNC:21088

43. steroyl-CoA,hydrogen-donor:oxygen oxidoreductase Polyunsaturated fatty acid biosynthesis EC:1.14.19.1 (r0511)
   2 Ferrocytochrome b5 + dioxygen + stearoyl-CoA(4-) <=> 2 ferricytochrome b5 + 2 water + oleoyl-CoA(4-)  (cytoplasm)
   Genes: HGNC:10571 or HGNC:21088

44. cytidylate kinase (dCMP) (CYTK5)
   CTP(4-) + dCMP(2-) <=> CDP(3-) + dCDP(3-)  (cytoplasm)
   Genes: HGNC:18170

45. cytidylate kinase (CMP,CTP) (CYTK6)
   CMP(2-) + CTP(4-) <=> 2 CDP(3-)  (cytoplasm)
   Genes: HGNC:18170

46. formate-tetrahydrofolate ligase, mitochondrial (FTHFLm)
   ATP(4-) + formate + (6S)-5,6,7,8-tetrahydrofolate(2-) => 10-formyltetrahydrofolate(2-) + ADP(3-) + hydrogenphosphate  (mitochondrion)
   Genes: HGNC:21055 or HGNC:7432

47. carboxylic acid dissociation (H2CO3Dm)
   carbon dioxide + water <=> proton + hydrogencarbonate  (mitochondrion)
   Genes: HGNC:1377 or HGNC:1378

48. Acetyl-Coa carboxylase, beta isoform (ACCOACm)
   acetyl-CoA(4-) + ATP(4-) + hydrogencarbonate => ADP(3-) + proton + malonyl-CoA(5-) + hydrogenphosphate  (mitochondrion)
   Genes: HGNC:85

49. inorganic diphosphatase, endoplasmic reticulum (PPAer), EC 3.6.1.1
   water + diphosphate(3-) => proton + 2 hydrogenphosphate  (endoplasmic reticulum)
   Genes: HGNC:24861 or HGNC:28906 or HGNC:4056

50. UDP-N-acetyl-D-glucosamine 2-epimerase (Hydrolysis) (UAG2EMAi)
   water + UDP-N-acetyl-alpha-D-glucosamine(2-) => aldehydo-N-acetyl-D-mannosamine + proton + UDP(3-)  (cytoplasm)
   Genes: HGNC:23657

51. Fe(II):oxygen oxidoreductase Porphyrin and chlorophyll metabolism EC:1.16.3.1 (r0016)
   4 iron(2+) + 4 proton + dioxygen => 4 iron(3+) + 2 water  (extracellular space)
   Genes: HGNC:17345 or (HGNC:2295 and HGNC:3976 and HGNC:3999) or HGNC:2295

52. glutathione:NAD+ oxidoreductase Glutamate metabolism EC:1.8.1.7 (r0022)
   2 glutathionate(1-) + NAD(1-) <=> glutathione disulfide(2-) + proton + NADH(2-)  (mitochondrion)
   Genes: HGNC:4623

53. glutamate dehydrogenase (NAD) (mitochondrial) (GLUDxm)
   L-glutamate(1-) + water + NAD(1-) <=> 2-oxoglutarate(2-) + proton + NADH(2-) + ammonium  (mitochondrion)
   Genes: HGNC:4335 or HGNC:4336

54. Isocitrate dehydrogenase (NADP+) (ICDHyrm)
   isocitrate(3-) + NADP(3-) <=> 2-oxoglutarate(2-) + carbon dioxide + NADPH(4-)  (mitochondrion)
   Genes: HGNC:5383

55. tyrosine transaminase, mitochondrial (TYRTAm)
   2-oxoglutarate(2-) + L-tyrosine <=> 3-(4-hydroxyphenyl)pyruvate + L-glutamate(1-)  (mitochondrion)
   Genes: HGNC:11573 or HGNC:4433

56. valine transaminase, mitochondiral (VALTAm)
   2-oxoglutarate(2-) + L-valine <=> 3-methyl-2-oxobutanoate + L-glutamate(1-)  (mitochondrion)
   Genes: HGNC:977

57. L-Alanine:2-oxoglutarate aminotransferase Glutamate metabolism / Alanine and aspartate metabolism EC:2.6.1.2 (r0081)
   2-oxoglutarate(2-) + L-alanine <=> L-glutamate(1-) + pyruvate  (mitochondrion)
   Genes: HGNC:18062 or HGNC:4552

58. RE1233 (RE1233M)
   L-kynurenine + 2-oxoglutarate(2-) <=> L-glutamate(1-) + water + kynurenate  (mitochondrion)
   Genes: HGNC:17929 or HGNC:33238

59. pyruvate:[dihydrolipoyllysine-residue acetyltransferase]-lipoyllysine 2-oxidoreductase (decarboxylating, acceptor-acetylating) EC:1.2.4.1 (r0383)
   proton + lipoamide + pyruvate => S(6)-acetyldihydrolipoamide + carbon dioxide  (mitochondrion)
   Genes: (HGNC:8806 and HGNC:8808) or HGNC:8807

60. acetyl-CoA:enzyme N6-(dihydrolipoyl)lysine S-acetyltransferase Glycolysis / Gluconeogenesis / Alanine and aspartate metabolism / Pyruvate metabolism EC:2.3.1.12 (r0555), EC 2.3.1.168
   S(6)-acetyldihydrolipoamide + coenzyme A(4-) => acetyl-CoA(4-) + dihydrolipoamide  (mitochondrion)
   Genes: HGNC:2896

61. acetyl-CoA C-acetyltransferase, mitochondrial (ACACT1rm)
   2 acetyl-CoA(4-) => acetoacetyl-CoA(4-) + coenzyme A(4-)  (mitochondrion)
   Genes: (HGNC:4801 and HGNC:4803) or HGNC:93

62. Hydroxymethylglutaryl CoA synthase (ir) (HMGCOASim)
   acetoacetyl-CoA(4-) + acetyl-CoA(4-) + water => coenzyme A(4-) + proton + (3S)-3-hydroxy-3-methylglutaryl-CoA  (mitochondrion)
   Genes: HGNC:5008

63. DMNONCRNCPT2
   coenzyme A(4-) + O-(4,8-dimethylnonanoyl)carnitine <=> (R)-carnitine + 4,8 dimethylnonanoyl-CoA  (mitochondrion)

64. fatty acid beta oxidation(C9br-->C7br)m (FAOXC9BRC7BRm)
   coenzyme A(4-) + 4,8 dimethylnonanoyl-CoA + FAD + water + NAD(1-) => acetyl-CoA(4-) + 2,6-dimethylheptanoyl-CoA(4-) + FADH2(2-) + proton + NADH(2-)  (mitochondrion)

65. Acetyl-CoA hydrolase Pyruvate metabolism EC:3.1.2.1 (r0062)
   acetyl-CoA(4-) + water => acetate + coenzyme A(4-) + proton  (mitochondrion)

66. Succinyl-CoA:glycine C-succinyl-transferase(decarboxylating) EC:2.3.1.37 (r0196)
   glycine + proton + succinyl-CoA(5-) <=> 2-amino-3-oxoadipic acid + coenzyme A(4-)  (mitochondrion)
   Genes: HGNC:396 or HGNC:397

67. Succinyl-CoA:glycine C-succinyl-transferase(decarboxylating) EC:2.3.1.37 (r0517)
   2-amino-3-oxoadipic acid <=> 5-aminolevulinic acid + carbon dioxide  (mitochondrion)
   Genes: HGNC:396 or HGNC:397

68. Propinol adenylate:CoA ligase (AMP-forming) Propanoate metabolism EC:6.2.1.17 (r0221)
   Propinol adenylate + coenzyme A(4-) <=> AMP(2-) + 2 proton + propionyl-CoA(4-)  (mitochondrion)
   Genes: HGNC:15814 or HGNC:16091 or HGNC:24723

69. RE1514 (RE1514M)
   ATP(4-) + coenzyme A(4-) + linoleate <=> AMP(2-) + linoleoyl-CoA + diphosphate(3-)  (mitochondrion)
   Genes: HGNC:16496 or HGNC:16526 or HGNC:3569 or HGNC:3570 or HGNC:3571

70. succinyl-CoA:enzyme N6-(dihydrolipoyl)lysine S-succinyltransferase Citrate cycle (TCA cycle) EC:2.3.1.61 (r0556)
   dihydrolipoamide + succinyl-CoA(5-) <=> S(8)-succinyldihydrolipoamide + coenzyme A(4-)  (mitochondrion)
   Genes: HGNC:2911

71. 2-oxoglutarate dehydrogenase E1 component Citrate cycle (TCA cycle) EC:1.2.4.2 (r0620)
   3-carboxy-1-hydroxypropylthiamine diphosphate + lipoamide <=> S(8)-succinyldihydrolipoamide + thiamine(1+) diphosphate(1-)  (mitochondrion)
   Genes: HGNC:8124

72. 2-oxoglutarate dehydrogenase E1 component Citrate cycle (TCA cycle) EC:1.2.4.2 (r0163)
   2-oxoglutarate(2-) + proton + thiamine(1+) diphosphate(1-) => 3-carboxy-1-hydroxypropylthiamine diphosphate + carbon dioxide  (mitochondrion)
   Genes: HGNC:8124

73. Glutaryl-CoA:dihydrolipoamide S-succinyltransferase Lysine degradation EC:2.3.1.61 (r0557)
   S(8)-glutaryldihydrolipoamide + coenzyme A(4-) => dihydrolipoamide + glutaryl-CoA(5-)  (mitochondrion)
   Genes: HGNC:2911

74. Octanoyl-CoA:acetyl-CoA C-acyltransferase Fatty acid elongation in mitochondria / Fatty acid metabolism EC:2.3.1.16 (r0634)
   acetyl-CoA(4-) + octanoyl-CoA(4-) <=> 3-oxodecanoyl-CoA + coenzyme A(4-)  (mitochondrion)
   Genes: HGNC:83 or (HGNC:4801 and HGNC:4803)

75. (S)-Hydroxydecanoyl-CoA:NAD+ oxidoreductase Fatty acid elongation in mitochondria / Fatty acid metabolism EC:1.1.1.35 EC:1.1.1.211 (r0726)
   (S)-3-hydroxydecanoyl-CoA(4-) + NAD(1-) <=> 3-oxodecanoyl-CoA + proton + NADH(2-)  (mitochondrion)
   Genes: HGNC:4799 or (HGNC:4801 and HGNC:4803)

76. Succinate-semialdehyde:NAD+ oxidoreductase Glutamate metabolism / Tyrosine metabolism / Butanoate metabolism EC:1.2.1.24 EC:1.2.1.16 (r0178)
   water + NAD(1-) + 4-oxobutanoate <=> 2 proton + NADH(2-) + succinate(2-)  (mitochondrion)
   Genes: HGNC:408

77. EC:1.1.1.42 (r0425)
   isocitrate(3-) + NAD(1-) <=> oxalatosuccinate(3-) + proton + NADH(2-)  (mitochondrion)
   Genes: HGNC:5384 and HGNC:5385 and HGNC:5386

78. Oxalosuccinate:NADP+ oxidoreductase (decarboxylating) Citrate cycle (TCA cycle) EC:1.1.1.42 (r0083)
   oxalatosuccinate(3-) + proton => 2-oxoglutarate(2-) + carbon dioxide  (mitochondrion)
   Genes: HGNC:5383 or (HGNC:5384 and HGNC:5385 and HGNC:5386)

79. 2-oxoglutarate:[dihydrolipoyllysine-residue succinyltransferase]-lipoyllysine 2-oxidoreductase (decarboxylating, acceptor-succinylating) EC:1.2.4.2 (r0384)
   2-oxoglutarate(2-) + proton + lipoamide => S(8)-succinyldihydrolipoamide + carbon dioxide  (mitochondrion)
   Genes: HGNC:8124

80. 4-aminobutanal:NAD+ 1-oxidoreductase; 4-aminobutyraldehyde:NAD+ oxidoreductase Urea cycle and metabolism of amino groups / beta-Alanine metabolism EC:1.2.1.3 EC:1.2.1.19 (r0549)
   4-ammoniobutanal + water + NAD(1-) <=> gamma-aminobutyric acid + 2 proton + NADH(2-)  (mitochondrion)
   Genes: HGNC:403 or HGNC:404 or HGNC:407 or HGNC:412 or HGNC:877

81. 4-Aminobutyraldehyde:NAD+ oxidoreductase Urea cycle and metabolism of amino groups EC:1.2.1.3 (r0464)
   4-ammoniobutanal + water + NADP(3-) <=> gamma-aminobutyric acid + 2 proton + NADPH(4-)  (mitochondrion)
   Genes: HGNC:403 or HGNC:404 or HGNC:407 or HGNC:412 or HGNC:877

82. trans-Hexadec-2-enoyl-CoA reductase Fatty acid elongation in mitochondria EC:1.3.1.38 (r0309)
   proton + (E)-hexadec-2-enoyl-CoA(4-) + NADPH(4-) => NADP(3-) + palmitoyl-CoA(4-)  (mitochondrion)
   Genes: HGNC:19691

83. Glycerol:NADP+ oxidoreductase Glycerolipid metabolism EC:1.1.1.72 EC:1.1.1.2 (r0246), EC 1.1.1.21, 1.1.1.372
   glycerol + NADP(3-) => D-glyceraldehyde + proton + NADPH(4-)  (mitochondrion)
   Genes: HGNC:380 or HGNC:381

84. D-Glyceraldehyde:NAD+ oxidoreductase Glycerolipid metabolism EC:1.2.1.3 (r0393)
   D-glyceraldehyde + water + NAD(1-) => D-glycerate + 2 proton + NADH(2-)  (mitochondrion)
   Genes: HGNC:403 or HGNC:404 or HGNC:407 or HGNC:412 or HGNC:877

85. ATP:(R)-glycerate 3-phosphotransferase Glycine, serine and threonine metabolism EC:2.7.1.31 (r0340)
   ATP(4-) + D-glycerate => 3-phosphonato-D-glycerate(3-) + ADP(3-) + proton  (mitochondrion)
   Genes: HGNC:24247

86. trans-4-Hydroxy-L-proline:NAD+ 5-oxidoreductase Arginine and proline metabolism EC:1.5.1.2 (r0616)
   trans-4-hydroxy-L-proline + NAD(1-) <=> (3R,5S)-1-pyrroline-3-hydroxy-5-carboxylic acid + 2 proton + NADH(2-)  (mitochondrion)
   Genes: HGNC:17325

87. (S)-3-Hydroxydodecanoyl-CoA:NAD+ oxidoreductase Fatty acid elongation in mitochondria / Fatty acid metabolism EC:1.1.1.35 EC:1.1.1.211 (r0722)
   (S)-3-hydroxylauroyl-CoA(4-) + NAD(1-) <=> 3-oxolauroyl-CoA + proton + NADH(2-)  (mitochondrion)
   Genes: HGNC:4799 or (HGNC:4801 and HGNC:4803)

88. Decanoyl-CoA:acetyl-CoA C-acyltransferase Fatty acid elongation in mitochondria / Fatty acid metabolism EC:2.3.1.16 (r0724)
   acetyl-CoA(4-) + decanoyl-CoA(4-) <=> 3-oxolauroyl-CoA + coenzyme A(4-)  (mitochondrion)
   Genes: HGNC:83 or (HGNC:4801 and HGNC:4803)

89. Lauroyl-CoA:acetyl-CoA C-acyltransferase Fatty acid elongation in mitochondria / Fatty acid metabolism EC:2.3.1.16 (r0639)
   3-oxotetradecanoyl-CoA + coenzyme A(4-) => acetyl-CoA(4-) + lauroyl-CoA(4-)  (mitochondrion)
   Genes: (HGNC:4803 and HGNC:82) or (HGNC:4803 and HGNC:83)

90. RE2916 (RE2916M)
   3-oxopalmitoleoyl-CoA + coenzyme A(4-) <=> cis-myrist-7-enoyl-CoA + acetyl-CoA(4-)  (mitochondrion)
   Genes: HGNC:4801 or HGNC:4803 or HGNC:83

91. RE2914 (RE2914M)
   cis-myrist-7-enoyl-CoA + FAD <=> trans,cis-myristo-2,7-dienoyl-CoA + FADH2(2-)  (mitochondrion)
   Genes: HGNC:89 or HGNC:88 or HGNC:92 or HGNC:21497

92. RE2920 (RE2920M)
   trans,cis-myristo-2,7-dienoyl-CoA + water <=> cis-(3S)-hydroxytetradec-7-enoyl-CoA  (mitochondrion)
   Genes: HGNC:3151 or HGNC:3247 or HGNC:4801 or HGNC:4803

93. RE2909 (RE2909M)
   cis-(3S)-hydroxytetradec-7-enoyl-CoA + NAD(1-) <=> 3-oxomyrist-7-enoyl-CoA + proton + NADH(2-)  (mitochondrion)
   Genes: HGNC:4799 or HGNC:4800 or (HGNC:4801 and HGNC:4803)

94. RE2917 (RE2917M)
   3-oxomyrist-7-enoyl-CoA + coenzyme A(4-) <=> cis-laur-5-enoyl-CoA + acetyl-CoA(4-)  (mitochondrion)
   Genes: HGNC:4801 or HGNC:4803 or HGNC:83

95. RE2915 (RE2915M)
   trans,cis-dodeca-2,5-dienoyl-CoA + FADH2(2-) <=> cis-laur-5-enoyl-CoA + FAD  (mitochondrion)
   Genes: HGNC:89 or HGNC:88 or HGNC:92

96. RE3383 (RE3383M)
   3-oxo-10(R)-hydroxy-octadeca-6E,8E,12Z-trienoate + coenzyme A(4-) <=> 8(R)-hydroxy-hexadeca-4E,6E,10Z-trienoate + acetyl-CoA(4-)  (mitochondrion)
   Genes: HGNC:4801 or HGNC:4803 or HGNC:83

97. RE3384 (RE3384M)
   3-oxo-8(R)-hydroxy-hexadeca-6E,10Z-dienoate + coenzyme A(4-) <=> 6(R)-hydroxy-tetradeca-4E,8Z-dienoate + acetyl-CoA(4-)  (mitochondrion)
   Genes: HGNC:4801 or HGNC:4803 or HGNC:83

98. RE3388 (RE3388M)
   3-oxo-6(R)-hydroxy-tetradec-8-cis-enoate + coenzyme A(4-) <=> 4(R)-hydroxy-dodec-6Z-enoate + acetyl-CoA(4-)  (mitochondrion)
   Genes: HGNC:4801 or HGNC:4803 or HGNC:83

99. RE3394 (RE3394M)
   3-oxo-8(S)-hydroxy-hexadeca-6E,10Z-dienoate + coenzyme A(4-) <=> 6(S)-hydroxy-tetradeca-4E,8Z-dienoate + acetyl-CoA(4-)  (mitochondrion)
   Genes: HGNC:4801 or HGNC:4803 or HGNC:83

100. RE3396 (RE3396M)
   3-oxo-10(S)-hydroxy-octadeca-6E,8E,12Z-trienoate + coenzyme A(4-) <=> 8(S)-hydroxy-hexadeca-4E,6E-10Z-trienoate + acetyl-CoA(4-)  (mitochondrion)
   Genes: HGNC:4801 or HGNC:4803 or HGNC:83

101. RE3400 (RE3400M)
   3-oxo-6(S)-hydroxy-tetradec-8Z-enoate + coenzyme A(4-) <=> 4(S)-hydroxy-dodec-6Z-enoate + acetyl-CoA(4-)  (mitochondrion)
   Genes: HGNC:4801 or HGNC:4803 or HGNC:83

102. RE2908 (RE2908M)
   (S)-3-hydroxypalmitoleoyl-CoA + NAD(1-) <=> 3-oxopalmitoleoyl-CoA + proton + NADH(2-)  (mitochondrion)
   Genes: HGNC:4799 or HGNC:4800 or (HGNC:4801 and HGNC:4803)

103. RE2910 (RE2910M)
   3(S)-3-hydroxydodecen-(5Z)-oyl-CoA + NAD(1-) <=> 3-oxolaur-cis-5-enoyl-CoA + proton + NADH(2-)  (mitochondrion)
   Genes: HGNC:4799 or HGNC:4800 or (HGNC:4801 and HGNC:4803)

104. RE3250 (RE3250M)
   24(R),25(R)-varanoyl-CoA + NAD(1-) <=> 3alpha,7alpha,12alpha-trihydroxy-24-oxo-5beta-cholestan-26-oyl-CoA(4-) + proton + NADH(2-)  (mitochondrion)
   Genes: HGNC:3247 or HGNC:4799 or HGNC:4800 or HGNC:5213

105. RE3387 (RE3387M)
   3(S),8(R)-dihydroxy-6E,10Z-hexadecadienoate + NAD(1-) <=> 3-oxo-8(R)-hydroxy-hexadeca-6E,10Z-dienoate + proton + NADH(2-)  (mitochondrion)
   Genes: HGNC:3247 or HGNC:4799 or HGNC:4800 or HGNC:5213

106. RE3393 (RE3393M)
   3(S),6(R)-dihydroxy-tetradec-8Z-enoate + NAD(1-) <=> 3-oxo-6(R)-hydroxy-tetradec-8-cis-enoate + proton + NADH(2-)  (mitochondrion)
   Genes: HGNC:3247 or HGNC:4799 or HGNC:4800 or HGNC:5213

107. RE3399 (RE3399M)
   3(S),8(S)-dihydroxy-6E,10Z-hexadecadienoate + NAD(1-) <=> 3-oxo-8(S)-hydroxy-hexadeca-6E,10Z-dienoate + proton + NADH(2-)  (mitochondrion)
   Genes: HGNC:3247 or HGNC:4799 or HGNC:4800 or HGNC:5213

108. RE3402 (RE3402M)
   3(S),6(S)-dihydroxy-tetradec-8Z-enoate + NAD(1-) <=> 3-oxo-6(S)-hydroxy-tetradec-8Z-enoate + proton + NADH(2-)  (mitochondrion)
   Genes: HGNC:3247 or HGNC:4799 or HGNC:4800 or HGNC:5213

109. RE2913 (RE2913M)
   palmitoleoyl-CoA(4-) + FAD <=> trans,cis-hexadeca-2,9-dienoyl-CoA + FADH2(2-)  (mitochondrion)
   Genes: HGNC:89 or HGNC:88 or HGNC:92 or HGNC:21497

110. RE2919 (RE2919M)
   trans,cis-hexadeca-2,9-dienoyl-CoA + water <=> (S)-3-hydroxypalmitoleoyl-CoA  (mitochondrion)
   Genes: HGNC:3151 or HGNC:3247 or HGNC:4801 or HGNC:4803

111. RE3184 (RE3184M)
   4(R),8-dimethyl-nonanoyl-CoA + FAD <=> 4(R),8-dimethyl-trans-2-nonenoyl-CoA + FADH2(2-)  (mitochondrion)
   Genes: HGNC:88 or HGNC:89 or HGNC:91

112. myristoyl-CoA:acetylCoA C-myristoyltransferase Fatty acid elongation in mitochondria / Fatty acid metabolism EC:2.3.1.16 (r0653)
   3-oxopalmitoyl-CoA(4-) + coenzyme A(4-) => acetyl-CoA(4-) + myristoyl-CoA(4-)  (mitochondrion)
   Genes: (HGNC:4803 and HGNC:82) or (HGNC:4803 and HGNC:83)

113. carnitine O-hexanoyl transferase (C60CPT2)
   O-hexanoylcarnitine + coenzyme A(4-) => (R)-carnitine + hexanoyl-CoA(4-)  (mitochondrion)
   Genes: HGNC:2330

114. carnitine O-hexanoyl transferase (C100CPT2)
   O-decanoylcarnitine + coenzyme A(4-) => (R)-carnitine + decanoyl-CoA(4-)  (mitochondrion)
   Genes: HGNC:2330

115. carnitine transferase (C120CPT2)
   coenzyme A(4-) + O-lauroyl-L-carnitine => (R)-carnitine + lauroyl-CoA(4-)  (mitochondrion)
   Genes: HGNC:2330

116. FAOXC204184m2
   coenzyme A(4-) + (8Z,11Z,14Z,17Z)-icosatetraenoyl-CoA(4-) + FAD + water + NAD(1-) => acetyl-CoA(4-) + FADH2(2-) + proton + NADH(2-) + (6Z,9Z,12Z,15Z)-octadecatetraenoyl-CoA(4-)  (mitochondrion)
   Genes: (HGNC:21497 and HGNC:4801 and HGNC:4803) or (HGNC:30211 and HGNC:4801 and HGNC:4803) or (HGNC:4801 and HGNC:4803 and HGNC:88) or (HGNC:4801 and HGNC:4803 and HGNC:92)

117. trans-Dodec-2-enoyl-CoA reductase Fatty acid elongation in mitochondria EC:1.3.1.38 (r0638)
   trans-dodec-2-enoyl-CoA(4-) + proton + NADPH(4-) => lauroyl-CoA(4-) + NADP(3-)  (mitochondrion)
   Genes: HGNC:19691

118. Isocitrate:NADP+ oxidoreductase (decarboxylating) Citrate cycle (TCA cycle) EC:1.1.1.42 (r0423)
   isocitrate(3-) + NADP(3-) => oxalatosuccinate(3-) + proton + NADPH(4-)  (mitochondrion)
   Genes: HGNC:5383

119. trans-Dec-2-enoyl-CoA reductase Fatty acid elongation in mitochondria EC:1.3.1.38 (r0735)
   trans-dec-2-enoyl-CoA(4-) + proton + NADPH(4-) => decanoyl-CoA(4-) + NADP(3-)  (mitochondrion)
   Genes: HGNC:19691